# Cardiolipin Biosynthesis CL(12:0/12:0/14:1(9Z)/22:0) (PW005913)

Organism: Saccharomyces cerevisiae S288C
Source: YMDB

## Reactions of these enzymes among the pathway's metabolites
1. PA(12:0/12:0) + Hydrogen Ion + Cytidine triphosphate => Pyrophosphate + CDP-DG(12:0/12:0); enzyme: Phosphatidate cytidylyltransferase (CDS1), Phosphatidate cytidylyltransferase, mitochondrial (TAM41)
2. CDP-DG(12:0/12:0) + Glycerol 3-phosphate => PGP(12:0/12:0) + Hydrogen Ion + Cytidine monophosphate; enzyme: CDP-diacylglycerol--glycerol-3-phosphate 3-phosphatidyltransferase (PGS1)
3. PGP(12:0/12:0) + Water => Phosphate + PG(12:0/12:0); enzyme: Phosphatidylglycerophosphatase GEP4, mitochondrial (GEP4)
4. PG(12:0/12:0) + CDP-DG(14:1(9Z)/22:0) => Cytidine monophosphate + Hydrogen Ion + CL(12:0/12:0/14:1(9Z)/22:0); enzyme: Cardiolipin synthase (CRD1)
5. CL(12:0/12:0/14:1(9Z)/22:0) => 1-MLCL(0:0/12:0/12:0/14:1(9Z)); enzyme: Cld1p (N1P9W4)
6. 2-MLCL(12:0/12:0/14:1(9Z)/0:0) => CL(12:0/12:0/14:1(9Z)/22:0); enzyme: Taz1p (N1NWI7)

## Proteins
Probable 1-acyl-sn-glycerol-3-phosphate acyltransferase (SLC1, YDL052C, P33333); Glycerol-3-phosphate O-acyltransferase 1 (GPT1, YBL011W, P32784); Glycerol-3-phosphate O-acyltransferase 2 (GPT2, YKR067W, P36148); Lysophospholipid acyltransferase (ALE1, YOR175C, Q08548); CDP-diacylglycerol--glycerol-3-phosphate 3-phosphatidyltransferase (PGS1, YCL004W, P25578); Phosphatidate cytidylyltransferase (CDS1, YBR029C, P38221); Cardiolipin synthase (CRD1, YDL142C, Q07560); Lipase 5 (TGL5, YOR081C, Q12043); Lipase 4 (TGL4, YKR089C, P36165); Phosphatidylglycerophosphatase GEP4, mitochondrial (GEP4, YHR100C, P38812); Taz1p (N1NWI7); Cld1p (N1P9W4); Mitochondrial distribution and morphology protein 35 (MDM35, YKL053C-A, O60200); Mitochondrial distribution and morphology protein 10 (MDM10, YAL010C, P18409); Maintenance of mitochondrial morphology protein 1 (MMM1, YLL006W, P41800); Mitochondrial distribution and morphology protein 34 (MDM34, YGL219C, P53083); Phosphatidate cytidylyltransferase, mitochondrial (TAM41, YGR046W, P53230); Protein UPS1, mitochondrial (UPS1, YLR193C, Q05776); Lysophosphatidic acid:oleoyl-CoA acyltransferase 1 (LOA1, YPR139C, Q06508); Mitochondrial distribution and morphology protein 12 (MDM12, YOL009C, Q92328)

## Metabolites
Coenzyme A; Glycerol 3-phosphate; Pyrophosphate; LPA(16:0/0:0); Cytidine triphosphate; Palmityl-CoA; Dihydroxyacetone phosphate; Cytidine monophosphate; NADPH; NADP; hexadec-2-enoyl-CoA; palmitoyl-CoA; hydron; water; phosphate; PA(16:0/16:1(9Z)); CL(12:0/12:0/14:1(9Z)/22:0); 1-MLCL(0:0/12:0/12:0/14:1(9Z)); 2-MLCL(12:0/12:0/14:1(9Z)/0:0); CDP-DG(12:0/12:0); CDP-DG(14:1(9Z)/22:0); PA(12:0/12:0); PG(12:0/12:0); Glycerone phosphate; PGP(12:0/12:0)